Lactobacillus plantarum strain 2003wt genome assembly (Tjmoutinho/Lactobacillus): Porphyrin and chlorophyll metabolism
Organism: Lactiplantibacillus plantarum
16 reactions and 3 genes.
The model file names no subsystems; reactions are grouped by the subsystem or pathway that their identifiers have in BiGG, VMH, KEGG or MetaCyc, so a group may be only a fragment of its pathway.

1. L-Glutamate:tRNA(Glu) ligase (AMP-forming) (rxn06937_c), EC 6.1.1.17, 6.1.1.24
   ATP + L-Glutamate + tRNA-Glu → PPi + AMP + H+ + L-Glutamyl-tRNA-Glu  (cytosol)
   Genes: 1590_._550_._peg_._1209

2. precorrin-8X methylmutase (rxn04052_c), EC 5.4.1.2, 5.4.99.60
   2 H+ + Cobalt-precorrin 8 ⇌ Cobyrinate  (cytosol)
   Genes: 1590_._550_._peg_._3042

3. Precorrin 8X 11,12-methylmutase (rxn03512_c), EC 5.4.1.2, 5.4.99.61
   3 H+ + Precorrin 8 ⇌ Hydrogenobyrinate  (cytosol)
   Genes: 1590_._550_._peg_._3042

4. protoheme ferro-lyase (protoporphyrin-forming) (rxn00224_c), EC 4.99.1.1
   Protoporphyrin + Fe2+ ⇌ Heme + 2 H+  (cytosol)
   Genes: 1590_._550_._peg_._1012

5. Protoporphyrinogen-IX:oxygen oxidoreductase (rxn02304_c), EC 1.3.3.4
   6 H2O + 2 Protoporphyrin → 3 O2 + 2 ProtoporphyrinogenIX  (cytosol)

6. Coproporphyrinogen:oxygen oxidoreductase(decarboxylating) (rxn02303_c), EC 1.3.3.3
   2 H2O + 2 CO2 + ProtoporphyrinogenIX → O2 + 2 H+ + CoproporphyrinogenIII  (cytosol)

7. Uroporphyrinogen-III carboxy-lyase (rxn02288_c), EC 4.1.1.37
   4 CO2 + CoproporphyrinogenIII → 4 H+ + UroporphyrinogenIII  (cytosol)

8. S-Adenosyl-L-methionine:uroporphyrin-III C-methyltransferase (rxn02287_c), EC 2.1.1.107
   2 S-Adenosyl-L-methionine + UroporphyrinogenIII → 2 S-Adenosyl-homocysteine + H+ + Precorrin 2  (cytosol)

9. S-Adenosyl-L-methionine:uroporphyrin-III C-methyltransferase (rxn02774_c), EC 1.3.1.76
   NAD + Precorrin 2 → NADH + 2 H+ + Sirohydrochlorin  (cytosol)

10. S-Adenosyl-L-methionine:uroporphyrin-III C-methyltransferase (rxn02056_c), EC 4.99.1.4
   Sirohydrochlorin + Fe2+ → 2 H+ + Siroheme  (cytosol)

11. ATP:cobinamide Cobeta-adenosyltransferase (rxn05029_c), EC 2.5.1.17
   ATP + H+ + Cobinamide → Triphosphate + Adenosyl cobinamide  (cytosol)

12. Adenosyl cobinamide kinase (rxn03536_c), EC 2.7.1.156
   ATP + Adenosyl cobinamide → ADP + H+ + Adenosyl cobinamide phosphate  (cytosol)

13. Adenosyl cobinamide phosphate guanyltransferase (rxn03537_c), EC 2.7.7.62
   GTP + Adenosyl cobinamide phosphate → PPi + H+ + Adenosylcobinamide-GDP  (cytosol)

14. Adenosylcobalamin 5'-phosphate synthase (rxn03538_c), EC 2.7.8.26
   alpha-Ribazole + Adenosylcobinamide-GDP → H+ + GMP + Calomide  (cytosol)

15. Nicotinate-nucleotide:dimethylbenzimidazole phospho-D-ribosyltransferase (rxn02897_c), EC 2.4.2.21
   Nicotinate ribonucleotide + Dimethylbenzimidazole → H+ + Niacin + alpha-Ribazole 5'-phosphate  (cytosol)

16. alpha-ribazole 5-phosphate phosphatase (rxn03150_c), EC 3.1.3.73
   H2O + alpha-Ribazole 5'-phosphate → Phosphate + alpha-Ribazole  (cytosol)

Genes: 1590_._550_._peg_._1209, 1590_._550_._peg_._3042, 1590_._550_._peg_._1012